AGORA2 Helicobacter pylori Hp P 8b: Sulfur metabolism
Organism: Helicobacter pylori Hp P 8b
5 reactions and 8 genes.
Reactions are grouped by the subsystem they have in other AGORA2 strains.

1. S-Alkyl-L-cysteine S-oxide alkyl-sulfenate-lyase
   S-Alkyl-L-cysteine S-oxide ⇌ 2-aminoacrylic acid + Alkyl sulfenate  (cytoplasm)
   Genes: WP_001242829.1

2. thiol-containing-reductant:hydroperoxide oxidoreductase
   2 Aryl thiol + Hydroperoxide ⇌ H2O + alcohol + Oxidized thiol-containing reductant (R-S-S-R)  (cytoplasm)
   Genes: WP_000412964.1 or WP_000961643.1

3. 2-mercaptoethanesulfonate,acetoacetate:NADP+ oxidoreductase
   Acetoacetate + Coenzyme M + NADP+ ⇌ CO2 + NADPH + 2-(2-Oxopropylthio)ethanesulfonate  (cytoplasm)
   Genes: WP_000564397.1

4. Thioredoxin reductase (EC 1.8.1.9)
   H+ + NADPH + Oxidized thioredoxin ⇌ NADP+ + Reduced thioredoxin  (cytoplasm)
   Genes: AYS22_RS04250
   MetaNetX MNXR84310

5. Thiosulfate thiol sulfurtransferase
   2 Reduced glutathione + thiosulfate(2-) ⇌ Oxidized glutathione + Hydrogen sulfide + Sulfite  (cytoplasm)
   Genes: AYS22_RS01485 or WP_001147565.1 or AYS22_RS05330
   MetaNetX MNXR84885